Lactobacillus farciminis strain CNCM-I-3699-R (Tjmoutinho/Lactobacillus): Reactions with no subsystem (part 2 of 2)
Organism: Companilactobacillus farciminis
266 reactions and 204 genes.

reaction | equation | compartment | EC | gene rule | PMID
6-methyl-trans-oct-2-enoyl-ACP:NAD+ oxidoreductase (A-specific) | NADH + H+ + 6-methyl-trans-oct-2-enoyl-ACP → NAD + 6-methyl-octanoyl-ACP | cytosol | 1.3.1.0 | - | -
6-methyl-octanoyl-ACP:malonyl-[acyl-carrier-protein] C-acyltransferase (decarboxylating) | Malonyl-acyl-carrierprotein- + 6-methyl-octanoyl-ACP → CO2 + ACP + 8-methyl-3-oxo-decanoyl-ACP | cytosol | 2.3.1.0 | - | -
8-methyl-3-oxo-decanoyl-ACP:NADP+ oxidoreductase | NADPH + H+ + 8-methyl-3-oxo-decanoyl-ACP → NADP + 8-methyl-3-hydroxy-decanoyl-ACP | cytosol | 1.1.1.0 | - | -
8-methyl-3-hydroxy-decanoyl-ACP hydro-lyase | 8-methyl-3-hydroxy-decanoyl-ACP → H2O + 8-methyl-trans-dec-2-enoyl-ACP | cytosol | 4.2.1.0 | - | -
8-methyl-trans-dec-2-enoyl-ACP:NAD+ oxidoreductase (A-specific) | NADH + H+ + 8-methyl-trans-dec-2-enoyl-ACP → NAD + 8-methyl-decanoyl-ACP | cytosol | 1.3.1.0 | - | -
8-methyl-decanoyl-ACP:malonyl-[acyl-carrier-protein] C-acyltransferase (decarboxylating) | Malonyl-acyl-carrierprotein- + 8-methyl-decanoyl-ACP → CO2 + ACP + 10-methyl-3-oxo-dodecanoyl-ACP | cytosol | 2.3.1.0 | - | -
10-methyl-3-oxo-dodecanoyl-ACP:NADP+ oxidoreductase | NADPH + H+ + 10-methyl-3-oxo-dodecanoyl-ACP → NADP + 10-methyl-3-hydroxy-dodecanoyl-ACP | cytosol | 1.1.1.0 | - | -
10-methyl-3-hydroxy-dodecanoyl-ACP hydro-lyase | 10-methyl-3-hydroxy-dodecanoyl-ACP → H2O + 10-methyl-trans-dodec-2-enoyl-ACP | cytosol | 4.2.1.0 | - | -
10-methyl-trans-dodec-2-enoyl-ACP:NAD+ oxidoreductase (A-specific) | NADH + H+ + 10-methyl-trans-dodec-2-enoyl-ACP → NAD + 10-methyl-dodecanoyl-ACP | cytosol | 1.3.1.0 | - | -
10-methyl-dodecanoyl-ACP:malonyl-[acyl-carrier-protein] C-acyltransferase (decarboxylating) | Malonyl-acyl-carrierprotein- + 10-methyl-dodecanoyl-ACP → CO2 + ACP + 12-methyl-3-oxo-tetra-decanoyl-ACP | cytosol | 2.3.1.0 | - | -
12-methyl-3-oxo-tetra-decanoyl-ACP:NADP+ oxidoreductase | NADPH + H+ + 12-methyl-3-oxo-tetra-decanoyl-ACP → NADP + 12-methyl-3-hydroxy-tetra-decanoyl-ACP | cytosol | 1.1.1.0 | - | -
12-methyl-3-hydroxy-tetra-decanoyl-ACP hydro-lyase | 12-methyl-3-hydroxy-tetra-decanoyl-ACP → H2O + 12-methyl-trans-tetra-dec-2-enoyl-ACP | cytosol | 4.2.1.0 | - | -
12-methyl-trans-tetra-dec-2-enoyl-ACP:NAD+ oxidoreductase (A-specific) | NADH + H+ + 12-methyl-trans-tetra-dec-2-enoyl-ACP → NAD + 12-methyl-tetra-decanoyl-ACP | cytosol | 1.3.1.0 | - | -
12-methyl-tetra-decanoyl-ACP:malonyl-[acyl-carrier-protein] C-acyltransferase (decarboxylating) | Malonyl-acyl-carrierprotein- + 12-methyl-tetra-decanoyl-ACP → CO2 + ACP + 14-methyl-3-oxo-hexa-decanoyl-ACP | cytosol | 2.3.1.0 | - | -
14-methyl-3-oxo-hexa-decanoyl-ACP:NADP+ oxidoreductase | NADPH + H+ + 14-methyl-3-oxo-hexa-decanoyl-ACP → NADP + 14-methyl-3-hydroxy-hexa-decanoyl-ACP | cytosol | 1.1.1.0 | - | -
14-methyl-3-hydroxy-hexa-decanoyl-ACP hydro-lyase | 14-methyl-3-hydroxy-hexa-decanoyl-ACP → H2O + 14-methyl-trans-hexa-dec-2-enoyl-ACP | cytosol | 4.2.1.0 | - | -
14-methyl-trans-hexa-dec-2-enoyl-ACP:NAD+ oxidoreductase (A-specific) | NADH + H+ + 14-methyl-trans-hexa-dec-2-enoyl-ACP → NAD + 14-methyl-hexa-decanoyl-ACP | cytosol | 1.3.1.0 | - | -
DNA replication | → DNA replication | cytosol | - | 1612_._28_._peg_._1334 and 1612_._28_._peg_._1699 and 1612_._28_._peg_._1758 and 1612_._28_._peg_._1779 and 1612_._28_._peg_._2072 and 1612_._28_._peg_._2073 and 1612_._28_._peg_._2083 and 1612_._28_._peg_._2107 and 1612_._28_._peg_._2113 and 1612_._28_._peg_._2114 and 1612_._28_._peg_._2123 and 1612_._28_._peg_._2221 and 1612_._28_._peg_._235 and 1612_._28_._peg_._241 and 1612_._28_._peg_._827 and 1612_._28_._peg_._828 and 1612_._28_._peg_._831 and 1612_._28_._peg_._832 and 1612_._28_._peg_._834 | -
ATP:guanidinoethyyl-methyl-phosphate phosphotransferase | ATP + Guanidinoethyl methyl phosphate ⇌ ADP + H+ + N'-Phosphoguanidinoethyl methyl phosphate | cytosol | 2.7.3.7 | 1612_._28_._peg_._939 | -
ATP:D-ribose-5-phosphate 1-phosphotransferase | ATP + H+ + ribose-5-phosphate ⇌ ADP + Ribose 1,5-bisphosphate | cytosol | 2.7.1.18 | 1612_._28_._peg_._2306 | -
isopentadecanoyl-lipoteichoic acid synthesis (n=24), linked, glucose substituted | 24 UDP-glucose + Isopentadecanoyllipoteichoic acid (n=24), linked, unsubstituted ⇌ 24 UDP + Isopentadecanoyllipoteichoic acid (n=24), linked, glucose substituted | cytosol | 2.4.1.52 | 1612_._28_._peg_._1309 | -
isohexadecanoyl-phosphatidate cytidylyltransferase | CTP + 1,2-diisohexadecanoyl-sn-glycerol 3-phosphate ⇌ PPi + H+ + CDP-1,2-diisohexadecanoylglycerol | cytosol | 2.7.7.41 | 1612_._28_._peg_._1815 | -
rxn03463 | CMP-N-acetylneuraminate + GT1a ⇌ CMP + H+ + GQ1 | cytosol | 2.4.99.8 | 1612_._28_._peg_._1752 | -
Acylneuraminyl hydrolase | Neu5Ac + GT1b ⇌ H2O + GQ1 | cytosol | 3.2.1.18 | 1612_._28_._peg_._85 | -
ATP:nucleoside-phosphate phosphotransferase | ATP + Nucleoside phosphate ⇌ ADP + NDP | cytosol | 2.7.4.4 | 1612_._28_._peg_._1756 | -
myristoyl-lipoteichoic acid synthesis (n=24), unlinked, D-alanine substituted | 24 ATP + 24 D-Alanine + Myristoyllipoteichoic acid (n=24), linked, unsubstituted → 24 PPi + 24 AMP + 50 H+ + Myristoyllipoteichoic acid (n=24), linked, D-alanine substituted | cytosol | - | 1612_._28_._peg_._459 | -
L-Serine hydro-lyase (adding homocysteine) | L-Serine + Homocysteine ⇌ H2O + Cystathionine | cytosol | 4.2.1.22 | 1612_._28_._peg_._638 or 1612_._28_._peg_._638 | -
CDP-diacylglycerol synthetase (n-C14:1) | CTP + 1,2-ditetradec-7-enoyl-sn-glycerol 3-phosphate ⇌ PPi + H+ + CDP-1,2-ditetradec-7-enoylglycerol | cytosol | 2.7.7.41 | 1612_._28_._peg_._1815 | -
O3-acetyl-L-serine:thiosulfate 2-amino-2-carboxyethyltransferase (reducing, L-cysteine-forming) | H2S2O3 + O-Acetyl-L-serine + trdrd → Acetate + H+ + Sulfite + L-Cysteine + trdox | cytosol | 2.5.1.47, 2.5.1.49 | 1612_._28_._peg_._1413 | -
rxn02687 | NAD + (R)-Mandelate ⇌ NADH + H+ + Benzoylformate | cytosol | 1.1.1.379, 1.2.1.- | 1612_._28_._peg_._1566 | -
ATP:sedoheptulose 1-phosphotransferase | ATP + Volemulose ⇌ ADP + Sedoheptulose 1-phosphate | cytosol | 2.7.1.3 | 1612_._28_._peg_._960 | -
reduced-riboflavin:NAD+ oxidoreductase | NADH + 2 H+ + Riboflavin ⇌ NAD + Reduced riboflavin | cytosol | 1.5.1.30, 1.5.1.41 | 1612_._28_._peg_._1749 | -
2-Acetolactate carboxy-lyase | H+ + ALCTT → CO2 + ACTN | cytosol | 4.1.1.5 | 1612_._28_._peg_._1231 | -
NAD kinase (dTTP) | NAD + TTP ⇌ NADP + H+ + dTDP | cytosol | 2.7.1.23 | 1612_._28_._peg_._1475 | -
methionyl aminopeptidase | H2O + gly-pro-L → Glycine + L-Proline | cytosol | - | 1612_._28_._peg_._1371 or 1612_._28_._peg_._2138 | -
FACOAL150(anteiso) | ATP + CoA + fa4 → PPi + AMP + fa4coa | cytosol | 6.2.1.3 | 1612_._28_._peg_._1066 or 1612_._28_._peg_._1072 or 1612_._28_._peg_._1155 | -
isotetradecanoyl-phosphatidate cytidylyltransferase | CTP + 1,2-diisotetradecanoyl-sn-glycerol 3-phosphate ⇌ PPi + H+ + CDP-1,2-diisotetradecanoylglycerol | cytosol | 2.7.7.41 | 1612_._28_._peg_._1815 | -
lactate oxidation | L-Lactate + Ubiquinone-8 → Pyruvate + Ubiquinol-8 | cytosol | 1.1.2.3 | 1612_._28_._peg_._382 or 1612_._28_._peg_._558 or 1612_._28_._peg_._560 | -
2-Acetolactate pyruvate-lyase (carboxylating) | TPP + ALCTT ⇌ Pyruvate + 2-Hydroxyethyl-ThPP | cytosol | 2.2.1.6 | 1612_._28_._peg_._1232 | -
Biuret amidohydrolase | H2O + H+ + Biuret ⇌ CO2 + NH3 + Urea | cytosol | 3.5.1.84 | 1612_._28_._peg_._1242 or 1612_._28_._peg_._2237 | -
isopentadecanoyl-lipoteichoic acid synthesis (n=24), unlinked, D-alanine substituted | 24 ATP + 24 D-Alanine + Isopentadecanoyllipoteichoic acid (n=24), linked, unsubstituted → 24 PPi + 24 AMP + 48 H+ + Isopentadecanoyllipoteichoic acid (n=24), linked, D-alanine substituted | cytosol | - | 1612_._28_._peg_._459 | -
Undecaprenyl-diphospho-N-acetylmuramoyl-(N-acetylglucosamine)- | ATP + NH3 + Undecaprenyl-diphospho-N-acetylmuramoyl-(N-acetylglucosamine)-L-alanyl-D-glutamyl-L-lysyl-D-alanyl-D-alanine → ADP + Phosphate + H+ + Undecaprenyl-diphospho-N-acetylmuramoyl-(N-acetylglucosamine)-L-alanyl-D-glutaminyl-L-lysyl-D-alanyl-D-alanine | cytosol | 6.3.1.2 | 1612_._28_._peg_._1592 | -
guanylate kinase (GMP:dATP) | H+ + dATP + GMP ⇌ GDP + dADP | cytosol | - | 1612_._28_._peg_._1756 | -
rxn03282 | NAD + 5beta-Cholestane-3alpha,7alpha,26-triol ⇌ NADH + H+ + 3alpha,7alpha-Dihydroxy-5beta-cholestan-26-al | cytosol | 1.1.1.1 | 1612_._28_._peg_._124 or 1612_._28_._peg_._2119 or 1612_._28_._peg_._24 | -
Isomaltose 6-alpha-D-glucanohydrolase | H2O + Brachiose → 2 D-Glucose | cytosol | 3.2.1.10 | 1612_._28_._peg_._1855 or 1612_._28_._peg_._723 | -
Maltodextrin glucosidase (maltopentaose) | H2O + Maltopentaose ⇌ D-Glucose + Maltotetraose | cytosol | - | 1612_._28_._peg_._1855 or 1612_._28_._peg_._723 | -
Maltodextrin glucosidase (maltohexaose) | H2O + Maltohexaose ⇌ D-Glucose + Maltopentaose | cytosol | - | 1612_._28_._peg_._1855 or 1612_._28_._peg_._723 | -
Maltodextrin glucosidase (maltotetraose) | H2O + Maltotetraose ⇌ D-Glucose + Amylotriose | cytosol | - | 1612_._28_._peg_._1855 or 1612_._28_._peg_._723 | -
D-glucose aldose-ketose-isomerase | D-Glucose ⇌ D-Fructose | cytosol | 5.3.1.5 | 1612_._28_._peg_._74 | -
ATP:D-fructose 6-phosphotransferase | ATP + D-Fructose ⇌ ADP + H+ + D-fructose-6-phosphate | cytosol | 2.7.1.1, 2.7.1.4 | 1612_._28_._peg_._753 | -
ITP:D-fructose-6-phosphate 1-phosphotransferase | ITP + D-fructose-6-phosphate ⇌ H+ + IDP + D-fructose-1,6-bisphosphate | cytosol | 2.7.1.11 | 1612_._28_._peg_._1550 | -
UTP:D-fructose-6-phosphate 1-phosphotransferase | UTP + D-fructose-6-phosphate ⇌ UDP + H+ + D-fructose-1,6-bisphosphate | cytosol | 2.7.1.11 | 1612_._28_._peg_._1550 | -
ADP:D-fructose-6-phosphate 1-phosphotransferase | ADP + D-fructose-6-phosphate ⇌ AMP + 2 H+ + D-fructose-1,6-bisphosphate | cytosol | 2.7.1.146 | 1612_._28_._peg_._1325 | -
CTP:D-fructose-6-phosphate 1-phosphotransferase | CTP + D-fructose-6-phosphate ⇌ H+ + CDP + D-fructose-1,6-bisphosphate | cytosol | 2.7.1.11 | 1612_._28_._peg_._1550 | -
D-mannose-6-phosphate aldose-ketose-isomerase | D-mannose-6-phosphate ⇌ D-fructose-6-phosphate | cytosol | 5.3.1.8 | 1612_._28_._peg_._215 | -
D-glucose-6-phosphate aldose-ketose-isomerase | D-glucose-6-phosphate ⇌ D-fructose-6-phosphate | cytosol | 5.3.1.9 | 1612_._28_._peg_._74 | -
Maltodextrin glucosidase (maltoheptaose) | H2O + Maltoheptaose ⇌ D-Glucose + Maltohexaose | cytosol | - | 1612_._28_._peg_._1855 or 1612_._28_._peg_._723 | -
beta-glucosidase (methyl-alpha-D-glucoside) | H2O + alpha-Methyl-D-glucoside ⇌ D-Glucose + Methanol | cytosol | 3.2.1.21 | 1612_._28_._peg_._85 | -
beta-glucosidase | H2O + beta-Methylglucoside ⇌ D-Glucose + Methanol | cytosol | 3.2.1.21 | 1612_._28_._peg_._85 | -
RNA transcription | → RNA transcription | cytosol | - | 1612_._28_._peg_._1778 and 1612_._28_._peg_._1820 and 1612_._28_._peg_._1969 and 1612_._28_._peg_._333 and 1612_._28_._peg_._367 and 1612_._28_._peg_._368 and 1612_._28_._peg_._653 and 1612_._28_._peg_._654 and 1612_._28_._peg_._825 | -
N-Methylhexanamide amidohydrolase | H2O + N-Methylhexanamide ⇌ Methanamine + Hexanoate | cytosol | 3.5.1.39 | 1612_._28_._peg_._1490 | -
CDP-diacylglycerol synthetase (n-C12:0) | CTP + 1,2-didodecanoyl-sn-glycerol 3-phosphate ⇌ PPi + H+ + CDP-1,2-didodecanoylglycerol | cytosol | 2.7.7.41 | 1612_._28_._peg_._1815 | -
alpha-D-Hexose 1-phosphate 1,6-phosphomutase | alpha-D-Hexose 1-phosphate ⇌ alpha-D-Hexose 6-phosphate | cytosol | 5.4.2.2 | 1612_._28_._peg_._1863 | -
Acetyl-CoA:maltose O-acetyltransferase | Acetyl-CoA + Maltose → CoA + Acetyl-maltose | cytosol | 2.3.1.79 | 1612_._28_._peg_._1053 | -
isotetradecanoyl-lipoteichoic acid synthesis (n=24), unlinked, D-alanine substituted | 24 ATP + 24 D-Alanine + Isotetradecanoyllipoteichoic acid (n=24), linked, unsubstituted → 24 PPi + 24 AMP + 48 H+ + Isotetradecanoyllipoteichoic acid (n=24), linked, D-alanine substituted | cytosol | - | 1612_._28_._peg_._459 | -
aminopeptidase | H2O + Ala-Leu → L-Alanine + L-Leucine | cytosol | 3.4.13.18 | 1612_._28_._peg_._1371 or 1612_._28_._peg_._2138 | -
3-Hydroxy-L-glutamate 1-carboxy-lyase | H+ + 3-Hydroxy-L-glutamate ⇌ CO2 + GABOB | cytosol | 4.1.1.16 | 1612_._28_._peg_._2048 | -
Secondary_alcohol:NAD+ oxidoreductase | NAD + Secondary alcohol ⇌ NADH + H+ + Ketone | cytosol | 1.1.1.1 | 1612_._28_._peg_._124 or 1612_._28_._peg_._2119 or 1612_._28_._peg_._24 | -
myristoyl-lipoteichoic acid synthesis (n=24), linked, glucose substituted | 24 UDP-glucose + Myristoyllipoteichoic acid (n=24), linked, unsubstituted ⇌ 24 UDP + Myristoyllipoteichoic acid (n=24), linked, glucose substituted | cytosol | 2.4.1.52 | 1612_._28_._peg_._1309 | -
FACOAL170(anteiso) | ATP + CoA + fa12 → PPi + AMP + fa12coa | cytosol | 6.2.1.3 | 1612_._28_._peg_._1066 or 1612_._28_._peg_._1072 or 1612_._28_._peg_._1155 | -
Protein biosynthesis | → Protein biosynthesis | cytosol | - | (1612_._28_._peg_._1686 or 1612_._28_._peg_._1722) and (1612_._28_._peg_._1727 or 1612_._28_._peg_._251) and (1612_._28_._peg_._315 or 1612_._28_._peg_._346 or 1612_._28_._peg_._464) and 1612_._28_._peg_._1289 and 1612_._28_._peg_._1338 and 1612_._28_._peg_._1339 and 1612_._28_._peg_._1576 and 1612_._28_._peg_._1668 and 1612_._28_._peg_._1700 and 1612_._28_._peg_._1703 and 1612_._28_._peg_._1704 and 1612_._28_._peg_._1721 and 1612_._28_._peg_._1743 and 1612_._28_._peg_._1745 and 1612_._28_._peg_._1759 and 1612_._28_._peg_._1772 and 1612_._28_._peg_._1783 and 1612_._28_._peg_._1786 and 1612_._28_._peg_._1810 and 1612_._28_._peg_._184 and 1612_._28_._peg_._1951 and 1612_._28_._peg_._1952 and 1612_._28_._peg_._1958 and 1612_._28_._peg_._1963 and 1612_._28_._peg_._1964 and 1612_._28_._peg_._2211 and 1612_._28_._peg_._2219 and 1612_._28_._peg_._2220 and 1612_._28_._peg_._2251 and 1612_._28_._peg_._2275 and 1612_._28_._peg_._2279 and 1612_._28_._peg_._246 and 1612_._28_._peg_._247 and 1612_._28_._peg_._255 and 1612_._28_._peg_._256 and 1612_._28_._peg_._326 and 1612_._28_._peg_._327 and 1612_._28_._peg_._332 and 1612_._28_._peg_._334 and 1612_._28_._peg_._335 and 1612_._28_._peg_._336 and 1612_._28_._peg_._340 and 1612_._28_._peg_._341 and 1612_._28_._peg_._342 and 1612_._28_._peg_._343 and 1612_._28_._peg_._344 and 1612_._28_._peg_._345 and 1612_._28_._peg_._347 and 1612_._28_._peg_._348 and 1612_._28_._peg_._349 and 1612_._28_._peg_._350 and 1612_._28_._peg_._351 and 1612_._28_._peg_._352 and 1612_._28_._peg_._353 and 1612_._28_._peg_._354 and 1612_._28_._peg_._355 and 1612_._28_._peg_._356 and 1612_._28_._peg_._357 and 1612_._28_._peg_._358 and 1612_._28_._peg_._359 and 1612_._28_._peg_._360 and 1612_._28_._peg_._363 and 1612_._28_._peg_._364 and 1612_._28_._peg_._370 and 1612_._28_._peg_._375 and 1612_._28_._peg_._390 and 1612_._28_._peg_._407 and 1612_._28_._peg_._420 and 1612_._28_._peg_._826 and 1612_._28_._peg_._833 and 1612_._28_._peg_._835 and 1612_._28_._peg_._839 and 1612_._28_._peg_._9 | -
CDP-diacylglycerol synthetase (n-C16:1) | CTP + 1,2-dihexadec-9-enoyl-sn-glycerol 3-phosphate ⇌ PPi + H+ + CDP-1,2-dihexadec-9-enoylglycerol | cytosol | 2.7.7.41 | 1612_._28_._peg_._1815 | -
rxn06752 | H2O + GM2 ⇌ Neu5Ac + GA2 | cytosol | 3.2.1.18 | 1612_._28_._peg_._85 | -
rxn06394 | Neu5Ac + LacCer ⇌ H2O + GM3 | cytosol | 3.2.1.18 | 1612_._28_._peg_._85 | -
rxn03467 | H2O + GT1b ⇌ Neu5Ac + GD1b | cytosol | 3.2.1.18 | 1612_._28_._peg_._85 | -
rxn06760 | Neu5Ac + GM1 ⇌ H2O + GD1a | cytosol | 3.2.1.18 | 1612_._28_._peg_._85 | -
rxn03185 | CMP-N-acetylneuraminate + GD1a ⇌ CMP + H+ + GT1b | cytosol | 2.4.99.8 | 1612_._28_._peg_._1752 | -
rxn06759 | CMP-N-acetylneuraminate + GM1 ⇌ CMP + H+ + GD1b | cytosol | 2.4.99.8 | 1612_._28_._peg_._1752 | -
anteisopentadecanoyl-phosphatidate cytidylyltransferase | CTP + 1,2-dianteisopentadecanoyl-sn-glycerol 3-phosphate ⇌ PPi + H+ + CDP-1,2-dianteisopentadecanoylglycerol | cytosol | 2.7.7.41 | 1612_._28_._peg_._1815 | -
palmitoyl-lipoteichoic acid synthesis (n=24), unlinked, D-alanine substituted | 24 ATP + 24 D-Alanine + Palmitoyllipoteichoic acid (n=24), linked, unsubstituted → 24 PPi + 24 AMP + 48 H+ + Palmitoyllipoteichoic acid (n=24), linked, D-alanine substituted | cytosol | - | 1612_._28_._peg_._459 | -
isohexadecanoyl-lipoteichoic acid synthesis (n=24), unlinked, D-alanine substituted | 24 ATP + 24 D-Alanine + Isohexadecanoyllipoteichoic acid (n=24), linked, unsubstituted → 24 PPi + 24 AMP + 48 H+ + Isohexadecanoyllipoteichoic acid (n=24), linked, D-alanine substituted | cytosol | - | 1612_._28_._peg_._459 | -
fatty-acid--CoA ligase (hexadecenoate), peroxisomal | ATP + CoA + hexadecenoate → PPi + AMP + Hexadecenoyl-CoA | cytosol | - | 1612_._28_._peg_._1066 or 1612_._28_._peg_._1072 or 1612_._28_._peg_._1155 | -
Maltodextrin glucosidase (dextrin) | 5 H2O + Dextrin → 6 D-Glucose | cytosol | - | 1612_._28_._peg_._1855 or 1612_._28_._peg_._723 | -
anteisopentadecanoyl-lipoteichoic acid synthesis (n=24), linked, glucose substituted | 24 UDP-glucose + Anteisopentadecanoyllipoteichoic acid (n=24), linked, unsubstituted ⇌ 24 UDP + Anteisopentadecanoyllipoteichoic acid (n=24), linked, glucose substituted | cytosol | 2.4.1.52 | 1612_._28_._peg_._1309 | -
UDPglucosamine 4-epimerase | UDP-glucosamine ⇌ UDP-galactosamine | cytosol | 5.1.3.16 | 1612_._28_._peg_._1834 | -
Arbutin 6-phosphate glucohydrolase | H2O + Arbutin-6P ⇌ D-glucose-6-phosphate + Quinol | cytosol | 3.2.1.86 | 1612_._28_._peg_._1090 or 1612_._28_._peg_._1226 or 1612_._28_._peg_._1890 or 1612_._28_._peg_._1892 or 1612_._28_._peg_._2163 or 1612_._28_._peg_._2193 or 1612_._28_._peg_._2194 or 1612_._28_._peg_._520 or 1612_._28_._peg_._687 | -
trehalose 6-phosphate:phosphate b-D-glucosyltransferase | Phosphate + Trehalose 6-phosphate ⇌ D-glucose-6-phosphate + beta-D-Glucose 1-phosphate | cytosol | 2.4.1.216 | 1612_._28_._peg_._50 | -
6-phospho-beta-glucosidase | H2O + Salicin-6P → D-glucose-6-phosphate + Saligenin | cytosol | - | 1612_._28_._peg_._1090 or 1612_._28_._peg_._1226 or 1612_._28_._peg_._1890 or 1612_._28_._peg_._1892 or 1612_._28_._peg_._2163 or 1612_._28_._peg_._2193 or 1612_._28_._peg_._2194 or 1612_._28_._peg_._520 or 1612_._28_._peg_._687 | -
ATP:erythritol 4-phosphotransferase | ATP + Phycite ⇌ ADP + D-Erythritol 4-phosphate | cytosol | 2.7.1.27 | 1612_._28_._peg_._1299 or 1612_._28_._peg_._1300 | -
rxn04132 | H2O + 5-Hydroxyisourate → CO2 + H+ + (R)-Allantoin | cytosol | - | - | -
L-Lactate dehydrogenase (menaquinone) | L-Lactate + Menaquinone 8 → Pyruvate + Menaquinol 8 | cytosol | 1.1.2.3 | 1612_._28_._peg_._382 or 1612_._28_._peg_._558 or 1612_._28_._peg_._560 | -
anteisopentadecanoyl-lipoteichoic acid synthesis (n=24), unlinked, D-alanine substituted | 24 ATP + 24 D-Alanine + Anteisopentadecanoyllipoteichoic acid (n=24), linked, unsubstituted → 24 PPi + 24 AMP + 47 H+ + Anteisopentadecanoyllipoteichoic acid (n=24), linked, D-alanine substituted | cytosol | - | 1612_._28_._peg_._459 | -
Se-Adenosylselenohomocysteine hydrolase | H2O + Se-Adenosylselenohomocysteine ⇌ Adenosine + Selenohomocysteine | cytosol | 3.3.1.1 | 1612_._28_._peg_._1087 | -
L-Serine hydro-lyase (adding homocysteine) | L-Serine + Selenohomocysteine ⇌ H2O + Selenocystathionine | cytosol | 4.2.1.22 | 1612_._28_._peg_._638 | -
ATP:protein-L-histidine N(pi)-phosphotransferase | ATP + Protein histidine ⇌ ADP + H+ + Protein N-pros-phosphohistidine | cytosol | 2.7.13.1 | 1612_._28_._peg_._126 or 1612_._28_._peg_._780 or 1612_._28_._peg_._794 | -
FACOAL140(ISO) | ATP + CoA + fa1 → PPi + AMP + fa1coa | cytosol | 6.2.1.3 | 1612_._28_._peg_._1066 or 1612_._28_._peg_._1072 or 1612_._28_._peg_._1155 | -
isotetradecanoyl-lipoteichoic acid synthesis (n=24), linked, glucose substituted | 24 UDP-glucose + Isotetradecanoyllipoteichoic acid (n=24), linked, unsubstituted ⇌ 24 UDP + Isotetradecanoyllipoteichoic acid (n=24), linked, glucose substituted | cytosol | 2.4.1.52 | 1612_._28_._peg_._1309 | -
CDP-diacylglycerol synthetase (n-C18:1) | CTP + 1,2-dioctadec-11-enoyl-sn-glycerol 3-phosphate ⇌ PPi + H+ + CDP-1,2-dioctadec-11-enoylglycerol | cytosol | 2.7.7.41 | 1612_._28_._peg_._1815 | -
rxn06750 | CMP-N-acetylneuraminate + GM2 ⇌ CMP + H+ + GD2 | cytosol | 2.4.99.8 | 1612_._28_._peg_._1752 | -
malonate carboxy-lyase (biotin-independent/biotin-dependent) | H+ + Malonate → CO2 + Acetate | cytosol | 4.1.1.88, 4.1.1.89 | 1612_._28_._peg_._1530 and 1612_._28_._peg_._1533 and 1612_._28_._peg_._1533 | -
CDP-diacylglycerol synthetase (n-C16:0) | CTP + 1,2-dihexadecanoyl-sn-glycerol 3-phosphate ⇌ PPi + H+ + CDP-1,2-dihexadecanoylglycerol | cytosol | 2.7.7.41 | 1612_._28_._peg_._1815 | -
[Protein]-L-serine epimerase | Protein serine ⇌ [Protein]-D-serine | cytosol | 5.1.1.16 | 1612_._28_._peg_._176 | -
FACOAL170(ISO) | ATP + CoA + fa11 → PPi + AMP + fa11coa | cytosol | 6.2.1.3 | 1612_._28_._peg_._1066 or 1612_._28_._peg_._1072 or 1612_._28_._peg_._1155 | -
CMP-N-acetylneuraminate:alpha-N-acetylneuraminyl-2,3-beta-D-galactoside alpha-2,8-N-acetylneuraminyltransferase | CMP-N-acetylneuraminate + alpha-N-Acetylneuraminyl-2,3-beta-D-galactosyl-R ⇌ CMP + H+ + alpha-N-Acetylneuraminyl-2,8-alpha-N-acetylneuraminyl-2,3-beta-D- galactosyl-R | cytosol | 2.4.99.8 | 1612_._28_._peg_._1752 | -
S-Methyl-3-phospho-1-thio-D-glycerate phosphohydrolase | H2O + S-Methyl-3-phospho-1-thio-D-glycerate ⇌ Phosphate + H+ + S-Methyl-1-thio-D-glycerate | cytosol | 3.1.3.14 | 1612_._28_._peg_._514 | -
isohexadecanoyl-lipoteichoic acid synthesis (n=24), linked, glucose substituted | 24 UDP-glucose + Isohexadecanoyllipoteichoic acid (n=24), linked, unsubstituted ⇌ 24 UDP + Isohexadecanoyllipoteichoic acid (n=24), linked, glucose substituted | cytosol | 2.4.1.52 | 1612_._28_._peg_._1309 | -
Lysolecithin 2,3-acylmutase | 3-Lysolecithin ⇌ 2-Lysolecithin | cytosol | 5.4.1.1 | 1612_._28_._peg_._140 or 1612_._28_._peg_._1515 | -
FACOAL150(ISO) | ATP + CoA + fa3 → PPi + AMP + fa3coa | cytosol | 6.2.1.3 | 1612_._28_._peg_._1066 or 1612_._28_._peg_._1072 or 1612_._28_._peg_._1155 | -
isopentadecanoyl-phosphatidate cytidylyltransferase | CTP + 1,2-diisopentadecanoyl-sn-glycerol 3-phosphate ⇌ PPi + H+ + CDP-1,2-diisopentadecanoylglycerol | cytosol | 2.7.7.41 | 1612_._28_._peg_._1815 | -
Dihydrolipoamide:NAD+ oxidoreductase | NAD + Dihydrolipoamide ⇌ NADH + H+ + Lipoamide | cytosol | 1.8.1.4 | 1612_._28_._peg_._2232 | -
2-oxoglutarate:[dihydrolipoyllysine-residue succinyltransferase]-lipoyllysine 2-oxidoreductase (decarboxylating, acceptor-succinylating) | 2-Oxoglutarate + H+ + Lipoamide ⇌ CO2 + S-Succinyldihydrolipoamide | cytosol | 1.2.4.2 | 1612_._28_._peg_._1158 | -
6-phospho-beta-D-glucosyl-(1->4)-D-glucose 6-phosphoglucohydrolase | H2O + cellobiose 6-phoshate → D-Glucose + D-glucose-6-phosphate | cytosol | 3.2.1.86 | (1612_._28_._peg_._1090 or 1612_._28_._peg_._1226 or 1612_._28_._peg_._1890 or 1612_._28_._peg_._1892 or 1612_._28_._peg_._2163 or 1612_._28_._peg_._2193 or 1612_._28_._peg_._2194 or 1612_._28_._peg_._520 or 1612_._28_._peg_._687) or (1612_._28_._peg_._1090 or 1612_._28_._peg_._1226 or 1612_._28_._peg_._1890 or 1612_._28_._peg_._1892 or 1612_._28_._peg_._2163 or 1612_._28_._peg_._2193 or 1612_._28_._peg_._2194 or 1612_._28_._peg_._520 or 1612_._28_._peg_._687) | -
Undecaprenyl-diphospho-N-acetylmuramoyl-(N-acetylglucosamine)- | ATP + NH3 + Undecaprenyl-diphospho-N-acetylmuramoyl--N-acetylglucosamine-L-ala-D-glu-meso-2-6-diaminopimeloyl-D-ala-D-ala → ADP + Phosphate + H+ + Undecaprenyl-diphospho-N-acetylmuramoyl-(N-acetylglucosamine)-L-alanyl-D-glutaminyl-meso-2,6-diaminopimeloyl-D-alanyl-D-alanine | cytosol | 6.3.1.2 | 1612_._28_._peg_._1592 | -
adenylate kinase (Inorganic triphosphate) | AMP + Triphosphate ⇌ ADP + PPi | cytosol | - | 1612_._28_._peg_._338 | -
rxn04133 | H2O + 5-Hydroxyisourate → CO2 + H+ + Allantoin | cytosol | - | - | -
hydrogen peroxide reductase (thioredoxin) | H2O2 + trdrd → 2 H2O + trdox | cytosol | 1.11.1.- | Thioredoxin | -
CDP-diacylglycerol synthetase (n-C14:0) | CTP + 1,2-ditetradecanoyl-sn-glycerol 3-phosphate ⇌ PPi + H+ + CDP-1,2-ditetradecanoylglycerol | cytosol | 2.7.7.41 | 1612_._28_._peg_._1815 | -
fatty-acid--CoA ligase (octadecenoate) | ATP + CoA + octadecenoate → PPi + AMP + Octadecenoyl-CoA | cytosol | - | 1612_._28_._peg_._1066 or 1612_._28_._peg_._1072 or 1612_._28_._peg_._1155 | -
2-dehydropantoate formaldehyde-lyase (3-methyl-2-oxobutanoate-forming) | 2-Dehydropantoate ⇌ Formaldehyde + 3-Methyl-2-oxobutanoate | cytosol | 2.1.2.11, 4.1.2.12 | 1612_._28_._peg_._1805 | -
formaldehyde:NAD+ oxidoreductase (mycothiol-formylating) | NAD + Formaldehyde + Mycothiol ⇌ NADH + H+ + S-Formylmycothiol | cytosol | 1.2.1.-, 1.2.1.66 | 1612_._28_._peg_._1566 | -
rxn11584 | H2O + Aryl dialkyl phosphate ⇌ H+ + Phenol + Dialkyl phosphate | cytosol | 3.1.8.1 | 1612_._28_._peg_._295 | -
trans-hexaprenyltranstransferase | Isopentenyldiphosphate + all-trans-Hexaprenyl diphosphate → PPi + H+ + all-trans-Heptaprenyl diphosphate | cytosol | 2.5.1.-, 2.5.1.30 | - | -
rxn12008 | Isopentenyldiphosphate + all-trans-Heptaprenyl diphosphate → PPi + H+ + Farnesylfarnesylgeraniol | cytosol | 2.5.1.- | - | -
TECA4S | H2O + 30 UDP-glucose + 30 UDP-N-acetyl-D-galactosamine → 30 UDP + 30 H+ + 30 UMP + tcam | cytosol | - | - | -
2-octaprenylphenol hydroxylase | O2 + 2 2-Octaprenylphenol → 2 2-Octaprenyl-6-hydroxyphenol | cytosol | - | - | -
CDP-glycerol:poly(glycerophosphate) glycerophosphotransferase | 45 CDPglycerol + N-Acetyl-beta-D-mannosaminyl-1,4-N-acetyl-D- glucosaminyldiphosphoundecaprenol → 45 CMP + 45 H+ + Prenol-45n teichoic acid | cytosol | 2.7.8.12 | - | -
Poly(glycerol-phosphate) alpha-glucosyltransferase | 45 UDP-glucose + Prenol-45n teichoic acid ⇌ 45 UDP + Prenol-45n teichoic acid-glucose substituted | cytosol | 2.4.1.52 | 1612_._28_._peg_._1309 | -
D-alanine-poly(phosphoribitol) ligase | 45 ATP + 45 D-Alanine + Prenol-45n teichoic acid → 45 PPi + 45 AMP + 90 H+ + Prenol-45n teichoic acid-alanine substituted | cytosol | 6.1.1.13 | 1612_._28_._peg_._459 and 1612_._28_._peg_._461 and 1612_._28_._peg_._462 | -
Lysophospholipase L2 (2-acylglycerophosphoglycerol, n-C18:0) | H+ + ocdca + Glycerophosphoglycerol → H2O + 2-Acyl-sn-glycero-3-phosphoglycerol octadecanoyl | cytosol | 3.1.1.5 | - | -
Phospholipase A1 (phosphatidylglycerol, n-C18:0) (periplasm) | H+ + ocdca + 2-Acyl-sn-glycero-3-phosphoglycerol octadecanoyl → H2O + Phosphatidylglycerol dioctadecanoyl | cytosol | 3.1.1.32 | - | -
stearoyl-cardiolipin synthase | 2 Phosphatidylglycerol dioctadecanoyl → Glycerol + Stearoylcardiolipin (B. subtilis) | cytosol | - | - | -
2-octaprenyl-6-methoxyphenol hydroxylase | O2 + 2-Octaprenyl-6-methoxyphenol → H2O + 2-Octaprenyl-6-methoxy-1,4-benzoquinone | cytosol | - | - | -
Lysophospholipase L2 (2-acylglycerophosphoethanolamine, n-C18:0) | H+ + Glycerophosphoethanolamine + ocdca → H2O + 2-Acyl-sn-glycero-3-phosphoethanolamine (n-C18:0) | cytosol | 3.1.1.5 | - | -
Phospholipase A1 (phosphatidylethanolamine, n-C18:0) (periplasm) | H+ + ocdca + 2-Acyl-sn-glycero-3-phosphoethanolamine (n-C18:0) → H2O + phosphatidylethanolamine dioctadecanoyl | cytosol | 3.1.1.32 | - | -
Methyltransferase | S-Adenosyl-L-methionine + Tetrahydropteroyltri-L-glutamate → S-Adenosyl-homocysteine + H+ + 5-Methyltetrahydropteroyltri-L-glutamate | cytosol | 2.1.1.- | 1612_._28_._peg_._1210 | -
S-Adenosyl-L-methionine:unsaturated-phospholipid methyltransferase (methenylating) | S-Adenosyl-L-methionine + Phospholipid olefinic fatty acid ⇌ S-Adenosyl-homocysteine + H+ + Phospholipid methylene fatty acid | cytosol | 2.1.1.16 | 1612_._28_._peg_._611 | -
S-adenosylmethione:2-demthylmenaquinone methyltransferase (menaquinone 7) | S-Adenosyl-homocysteine + H+ + Menaquinone 7 → S-Adenosyl-L-methionine + 2dmmq7 | cytosol | - | - | -
1,4-dihydroxy-2-naphthoate octaprenyltransferase | NADH + CO2 + PPi + H+ + 2dmmq7 → NAD + 1-4-Dihydroxy-2-naphthoate + all-trans-Heptaprenyl diphosphate | cytosol | - | - | -